Reactions with no subsystem in an organism or community that the file does not name
Subsystem of workspaceWorkingMsiModel25Aug (franciscozorrilla/Chalmers-iGEM2018), a genome-scale metabolic model of an organism or community that the file does not name. It holds 4 reactions.

reaction | equation | compartment | EC | gene rule | PMID
EXC_IN_m90000c | → | several | - | - | -
human_proteinPool | 0.0937 m01307c + 0.0507 m01365c + 0.04 m01369c + 0.04 m01370c + 0.0142 m01628c + 0.1118 m01975c + 0.1831 m01986c + 0.0198 m02125c + 0.0309 m02184c + 0.0664 m02360c + 0.0571 m02426c + 0.0156 m02471c + 0.029 m02724c + 0.0853 m02770c + 0.0491 m02896c + 0.0402 m02993c + 0.0072 m03089c + 0.019 m03101c + 0.0471 m03135c ⇌ | several | - | - | -
OXPHOS_BALANCED: Oxidative Phosphorylation (Balanced) | m01285c + 2 m02039c + 0.5 m02630c + m02751c → m01371c + m02040c | several | - | - | - Closed in the default model.
human_Maintenance | m01371c + 6 m02040c → m01285c + m02039c + m02751c | several | - | - | -